One subsystem of BiGGr 562_19642, a genome-scale metabolic model of Escherichia coli (genome 562.19642): 19 reactions and 20 genes.
The model file names no subsystems; reactions are grouped by the subsystem or pathway that their identifiers have in BiGG, VMH, KEGG or MetaCyc, so a group may be only a fragment of its pathway.

1. homoserine O-succinyltransferase, EC 2.3.1.46
   L-homoserine + succinyl-CoA(5-) → coenzyme A(4-) + O-succinyl-L-homoserinate(1-)  (cytosol)
   Genes: KEBJDGKG_04263

2. L-amino acid N-acyltransferase
   acetyl-CoA(4-) + L-methionine ⇌ N-acetyl-L-methionine(1-) + coenzyme A(4-) + hydron  (cytosol)
   Genes: KEBJDGKG_01468

3. 3-hydroxy-2,4-pentadione 5-phosphate thiolase
   3-hydroxy-5-phosphonooxypentane-2,4-dione + coenzyme A(4-) → acetyl-CoA(4-) + glycerone phosphate(2-)  (cytosol)
   Genes: KEBJDGKG_01542

4. O-succinylhomoserine lyase (L-cysteine), EC 2.5.1.48
   L-cysteine zwitterion + O-succinyl-L-homoserinate(1-) → L-cystathionine + hydron + succinate(2-)  (cytosol)
   Genes: KEBJDGKG_04189

5. cystathionine b-lyase, EC 4.4.1.8
   L-cystathionine + H2O → L-homocysteine zwitterion + ammonium + pyruvate  (cytosol)
   Genes: KEBJDGKG_03239 or KEBJDGKG_01681

6. Methionine synthase
   5-Methyltetrahydrofolate + L-homocysteine zwitterion → hydron + L-methionine + (6S)-5,6,7,8-tetrahydrofolate(2-)  (cytosol)
   Genes: KEBJDGKG_04269 or KEBJDGKG_04066

7. methionine adenosyltransferase, EC 2.5.1.6
   ATP(4-) + H2O + L-methionine → (S)-S-adenosyl-L-methionine + phosphate + diphosphate(3-)  (cytosol)
   Genes: KEBJDGKG_03159

8. homocysteine S-methyltransferase, EC 2.1.1, 2.1.1.10
   (S)-S-adenosyl-L-methionine + L-homocysteine zwitterion → S-adenosyl-L-homocysteine zwitterion + hydron + L-methionine  (cytosol)
   Genes: GAP

9. S-adenosylhomocysteine nucleosidase, EC 3.2.2.9
   S-adenosyl-L-homocysteine zwitterion + H2O → adenine + S-(5-deoxy-D-ribos-5-yl)-L-homocysteine  (cytosol)
   Genes: KEBJDGKG_00155

10. S-ribosylhomocysteine cleavage enzyme, EC 4.4.1.21
   S-(5-deoxy-D-ribos-5-yl)-L-homocysteine → (S)-4,5-dihydroxypentane-2,3-dione + L-homocysteine zwitterion  (cytosol)
   Genes: KEBJDGKG_02891

11. autoinducer-2 kinase
   ATP(4-) + (S)-4,5-dihydroxypentane-2,3-dione → ADP(3-) + (2S)-2-hydroxy-3,4-diketopentyl phosphate(2-) + hydron  (cytosol)
   Genes: KEBJDGKG_01536

12. Phospho-AI-2 isomerase
   (2S)-2-hydroxy-3,4-diketopentyl phosphate(2-) → 3-hydroxy-5-phosphonooxypentane-2,4-dione  (cytosol)
   Genes: KEBJDGKG_01543

13. 4,5-dihydroxy-2,3-pentanedione cyclization (spontaneous)
   (S)-4,5-dihydroxypentane-2,3-dione → (2R,4S)-2-methyl-2,4-dihydroxydihydrofuran-3-one  (cytosol)
   Genes: none (spontaneous)

14. (2R,4S)-2-methyl-2,3,3,4-tetrahydroxytetrahydrofuran synthesis (spontaneous)
   H2O + (2R,4S)-2-methyl-2,4-dihydroxydihydrofuran-3-one → (2R,4S)-2-methyltetrahydrofuran-2,3,3,4-tetrol  (cytosol)
   Genes: none (spontaneous)

15. Homocysteine Methyltransferase, EC 2.1.1.10
   L-homocysteine zwitterion + S-methyl-L-methionine → hydron + 2 L-methionine  (cytosol)
   Genes: GAP

16. methionine oxidation (spontaneous)
   hydrogen peroxide + L-methionine → H2O + L-methionine (S)-S-oxide  (cytosol)
   Genes: none (spontaneous)

17. L-methionine-S-oxide reductase
   Reduced thioredoxin + L-methionine (S)-S-oxide → Oxidized thioredoxin + H2O + L-methionine  (cytosol)
   Genes: (KEBJDGKG_02688 and KEBJDGKG_04479) or (KEBJDGKG_04014 and KEBJDGKG_04479) or (KEBJDGKG_03775 and KEBJDGKG_02688) or (KEBJDGKG_03775 and KEBJDGKG_04014)

18. methionine oxidation 2 (spontaneous)
   hydrogen peroxide + L-methionine → H2O + L-methionine (R)-S-oxide  (cytosol)
   Genes: none (spontaneous)

19. L-methionine-R-sulfoxide reductase
   Reduced thioredoxin + L-methionine (R)-S-oxide → Oxidized thioredoxin + H2O + L-methionine  (cytosol)
   Genes: (KEBJDGKG_02688 and KEBJDGKG_01832) or (KEBJDGKG_04014 and KEBJDGKG_01832) or (KEBJDGKG_01887 and KEBJDGKG_04014) or (KEBJDGKG_01887 and KEBJDGKG_02688)

Subsystem: Methionine Metabolism